One subsystem of bin1 (pavan-kumar-s/community_modelling), a genome-scale metabolic model of an organism or community that the file does not name: 4 reactions and 2 genes.

1. acetaldehyde:NAD+ oxidoreductase (CoA-acetylating), EC 1.2.1.10
   NAD + CoA + Acetaldehyde <-> H+ + NADH + Acetyl-CoA  (cytosol)
   Genes: NODE_1_1559318_1561927
   KEGG R00228; MetaNetX MNXR95210

2. 4-hydroxy-2-oxopentanoate pyruvate-lyase (acetaldehyde-forming), EC 4.1.3.39
   Pyruvate + Acetaldehyde <-> 4-Hydroxy-2-oxovalerate  (cytosol)
   Genes: NODE_5_65640_64897
   KEGG R00750; MetaNetX MNXR100679

3. butanal:NAD+ oxidoreductase (CoA-acylating), EC 1.2.1.10
   NAD + CoA + Butanal <-> H+ + NADH + Butyryl-CoA  (cytosol)
   Genes: NODE_1_1559318_1561927
   KEGG R01172; MetaNetX MNXR96320

4. 4-hydroxy-2-oxopentanoate aldolase(p-xylene), EC 4.1.3.39
   Pyruvate + Propanal <-> 4-Hydroxy-2-oxohexanoate  (cytosol)
   Genes: NODE_5_65640_64897
   KEGG R05298; MetaNetX MNXR100680

Subsystem: 2-hydroxypenta-2,4-dienoate degradation